ModelinRefCondition_dgdg181_9_c (bgoli/cbmpy-dev): Glycerophospholipid metabolism
Organism: an organism or community that the file does not name
24 reactions.
The model file names no subsystems; reactions are grouped by the subsystem or pathway that their identifiers have in BiGG, VMH, KEGG or MetaCyc, so a group may be only a fragment of its pathway.

reaction | equation | compartment | EC | gene rule | PMID
G3PAT161: glycerol-3-phosphate acyltransferase (C16_1) | cis-hexadec-9-enoyl-[acyl-carrier protein] (n-C16_1) + Glycerol 3-phosphate -> acyl carrier protein + 1-hexadec-9-enoyl-sn-glycerol 3-phosphate | cytosol | 2.3.1.15 | - | -
AGPAT161: 1-hexadec-7-enoyl-sn-glycerol 3-phosphate O-acyltransferase (n-C16_1) | cis-hexadec-9-enoyl-[acyl-carrier protein] (n-C16_1) + 1-hexadec-9-enoyl-sn-glycerol 3-phosphate -> acyl carrier protein + 1,2-dihexadec-9-enoyl-sn-glycerol 3-phosphate | cytosol | 2.3.1.51 | - | -
PAPA161: Phosphatidate phosphatase (n-C16_1) | H2O + 1,2-dihexadec-9-enoyl-sn-glycerol 3-phosphate -> Phosphate + 1,2-Diacyl-sn-glycerol (dihexadec-9-enoyl, n-C16_1) | cytosol | - | - | -
DASYN161: CDP-diacylglycerol synthetase (n-C16_1) | H+ + 1,2-dihexadec-9-enoyl-sn-glycerol 3-phosphate + CTP -> Diphosphate + CDP-1,2-dihexadec-9-enoylglycerol | cytosol | 2.7.7.41 | - | -
PGSA161: Phosphatidylglycerol synthase (n-C16_1) | CDP-1,2-dihexadec-9-enoylglycerol + Glycerol 3-phosphate -> H+ + CMP + Phosphatidylglycerophosphate (dihexadec-9-enoyl, n-C16_1) | cytosol | 2.7.8.5 | - | -
PGPP161: phosphatidylglycerol phosphate phosphatase (n-C16_1) | H2O + Phosphatidylglycerophosphate (dihexadec-9-enoyl, n-C16_1) -> Phosphate + Phosphatidylglycerol (dihexadec-9-enoyl, n-C16_1) | cytosol | 3.1.3.27 | - | -
G3PAT160: glycerol-3-phosphate acyltransferase (C16_0) | Palmitoyl-ACP (n-C16_0ACP) + Glycerol 3-phosphate -> acyl carrier protein + 1-hexadecanoyl-sn-glycerol 3-phosphate | cytosol | 2.3.1.15 | - | -
AGPAT160: 1-hexadecanoyl-sn-glycerol 3-phosphate O-acyltransferase (n-C16_0) | Palmitoyl-ACP (n-C16_0ACP) + 1-hexadecanoyl-sn-glycerol 3-phosphate -> acyl carrier protein + 1,2-dihexadecanoyl-sn-glycerol 3-phosphate | cytosol | 2.3.1.51 | - | -
DASYN160: CDP-diacylglycerol synthetase (n-C16_0) | H+ + 1,2-dihexadecanoyl-sn-glycerol 3-phosphate + CTP -> Diphosphate + CDP-1,2-dihexadecanoylglycerol | cytosol | 2.7.7.41 | - | -
PGSA160: Phosphatidylglycerol synthase (n-C16_0) | CDP-1,2-dihexadecanoylglycerol + Glycerol 3-phosphate -> H+ + CMP + Phosphatidylglycerophosphate (dihexadecanoyl, n-C16_0) | cytosol | 2.7.8.5 | - | -
PGPP160: phosphatidylglycerol phosphate phosphatase (n-C16_0) | H2O + Phosphatidylglycerophosphate (dihexadecanoyl, n-C16_0) -> Phosphate + Phosphatidylglycerol (dihexadecanoyl, n-C16_0) | cytosol | 3.1.3.27 | - | -
PAPA160: Phosphatidate phosphatase (n-C16_0) | H2O + 1,2-dihexadecanoyl-sn-glycerol 3-phosphate -> Phosphate + 1,2-Diacyl-sn-glycerol (dihexadecanoyl, n-C16_0) | cytosol | 3.1.3.4 | - | -
G3PAT181: glycerol-3-phosphate acyltransferase (C18_1) | cis-octadec-11-enoyl-[acyl-carrier protein] (n-C18_1) + Glycerol 3-phosphate -> acyl carrier protein + 1-octadec-11-enoyl-sn-glycerol 3-phosphate | cytosol | 2.3.1.15 | - | -
AGPAT181: 1-octadec-7-enoyl-sn-glycerol 3-phosphate O-acyltransferase (n-C18_1) | 1-octadec-11-enoyl-sn-glycerol 3-phosphate + cis-octadec-11-enoyl-[acyl-carrier protein] (n-C18_1) -> acyl carrier protein + 1,2-dioctadec-11-enoyl-sn-glycerol 3-phosphate | cytosol | 2.3.1.51 | - | -
DASYN181: CDP-diacylglycerol synthetase (n-C18_1) | H+ + 1,2-dioctadec-11-enoyl-sn-glycerol 3-phosphate + CTP -> Diphosphate + CDP-1,2-dioctadec-11-enoylglycerol | cytosol | 2.7.7.41 | - | -
PGSA181: Phosphatidylglycerol synthase (n-C18_1) | CDP-1,2-dioctadec-11-enoylglycerol + Glycerol 3-phosphate -> H+ + CMP + Phosphatidylglycerophosphate (dioctadec-11-enoyl, n-C18_1) | cytosol | 2.7.8.5 | - | -
PGPP181: phosphatidylglycerol phosphate phosphatase (n-C18_1) | H2O + Phosphatidylglycerophosphate (dioctadec-11-enoyl, n-C18_1) -> Phosphate + Phosphatidylglycerol (dioctadec-enoyl, n-C18_1) | cytosol | 3.1.3.27 | - | -
PAPA181: Phosphatidate phosphatase (n-C18_1) | H2O + 1,2-dioctadec-11-enoyl-sn-glycerol 3-phosphate -> Phosphate + 1,2-Diacyl-sn-glycerol (dioctadec-11-enoyl, n-C18_1) | cytosol | - | - | -
G3PAT180: glycerol-3-phosphate acyltransferase (C18_0) | Octadecanoyl-ACP (n-C18_0ACP) + Glycerol 3-phosphate -> acyl carrier protein + 1-octadecanoyl-sn-glycerol 3-phosphate | cytosol | 2.3.1.15 | - | -
AGPAT180: 1-octadecanoyl-sn-glycerol 3-phosphate O-acyltransferase (n-C18_0) | 1-octadecanoyl-sn-glycerol 3-phosphate + Octadecanoyl-ACP (n-C18_0ACP) -> acyl carrier protein + 1,2-dioctadecanoyl-sn-glycerol 3-phosphate | cytosol | 2.3.1.51 | - | -
PAPA180: Phosphatidate phosphatase (n-C18_0) | H2O + 1,2-dioctadecanoyl-sn-glycerol 3-phosphate -> Phosphate + 1,2-Diacyl-sn-glycerol (dioctadecanoyl, n-C18_0) | cytosol | - | - | -
DASYN180: CDP-diacylglycerol synthetase (n-C18_0) | H+ + 1,2-dioctadecanoyl-sn-glycerol 3-phosphate + CTP -> Diphosphate + CDP-1,2-dioctadecanoylglycerol | cytosol | 2.7.7.41 | - | -
PGSA180: Phosphatidylglycerol synthase (n-C18_0) | CDP-1,2-dioctadecanoylglycerol + Glycerol 3-phosphate -> H+ + CMP + Phosphatidylglycerophosphate (dioctadecanoyl, n-C18_0) | cytosol | 2.7.8.5 | - | -
PGPP180: phosphatidylglycerol phosphate phosphatase (n-C18_0) | H2O + Phosphatidylglycerophosphate (dioctadecanoyl, n-C18_0) -> Phosphate + Phosphatidylglycerol (dioctadecanoyl, n-C18_0) | cytosol | 3.1.3.27 | - | -